Pseudomonas aeruginosa PA14 (Biobuilder-ai/coculture_Bmeg_Paer): Aromatic Compound degradation
Organism: Pseudomonas aeruginosa UCBPP-PA14
3 reactions and 2 genes.
The model file names no subsystems; reactions are grouped by the subsystem or pathway that their identifiers have in BiGG, VMH, KEGG or MetaCyc, so a group may be only a fragment of its pathway.

reaction | equation | compartment | EC | gene rule | PMID
P-cresol transport vis diffusion (extra-organism to periplasm) | P-Cresol [periplasm] ⇌ P-Cresol [extracellular space] | several | - | G_PA14_33380 | -
Benzoate CoA ligase | ATP + Coenzyme A + 4 H+ + Benzoate → AMP + Diphosphate + Benzoyl-CoA | cytosol | 6.2.1.25, 6.2.1.32 | PA14_51430 | -
4-hydroxybenzoate--coenzyme A ligase | 4-Hydroxybenzoate + ATP + Coenzyme A → AMP + Diphosphate + 4 hydroxybenoyl CoA | cytosol | 6.2.1.27, 6.2.1.32 | PA14_51430 | -

Genes: G_PA14_33380, PA14_51430